Thiamine metabolism in Bacteroides dorei ERR2221252
Subsystem of AGORA2 Bacteroides dorei ERR2221252, a genome-scale metabolic model of Bacteroides dorei ERR2221252, version 2.01. It holds 8 reactions and 8 genes.

- 5-amino-1-(5-phospho-D-ribosyl)imidazole + Water -> 4-Amino-5-hydroxymethyl-2-methylpyrimidine + glycolaldehyde + 0.5 O2 + hydrogenphosphate in the cytosol. 4-amino-5-hydroxymethyl-2-methylpyrimidine synthetase, encoded by ERR2221252.contigs.RAST.CDS.286.
- 4-Amino-5-hydroxymethyl-2-methylpyrimidine + ATP -> 4-Amino-2-methyl-5-phosphomethylpyrimidine + ADP + proton in the cytosol. hydroxymethylpyrimidine kinase (ATP) (EC 2.7.1.49), encoded by ERR2221252.contigs.RAST.CDS.1373.
- 4-Amino-2-methyl-5-phosphomethylpyrimidine + ATP -> 2-Methyl-4-amino-5-hydroxymethylpyrimidine diphosphate + ADP in the cytosol. phosphomethylpyrimidine kinase (EC 2.7.4.7), encoded by ERR2221252.contigs.RAST.CDS.1373.
- 2-Methyl-4-amino-5-hydroxymethylpyrimidine diphosphate + 4-Methyl-5-(2-phosphoethyl)-thiazole + proton -> Diphosphate + Thiamin monophosphate in the cytosol. thiamine-phosphate diphosphorylase (EC 2.5.1.3), encoded by ERR2221252.contigs.RAST.CDS.288.
- ATP + Thiamin monophosphate -> ADP + Thiamine diphosphate in the cytosol. thiamine-phosphate kinase (EC 2.7.4.16), encoded by ERR2221252.contigs.RAST.CDS.611.
- 5-amino-1-(5-phospho-D-ribosyl)imidazole + Water + Nicotinamide adenine dinucleotide -> 4-Amino-2-methyl-5-phosphomethylpyrimidine + 2 Formate + 3 proton + Nicotinamide adenine dinucleotide - reduced in the cytosol. 4-amino-2-methyl-5-phosphomethylpyrimidine synthetase, no gene assigned.
- ATP + L-cysteine + 1-deoxy-D-xylulose 5-phosphate + L-tyrosine -> 4-Hydroxy-benzyl alcohol + 4-Methyl-5-(2-phosphoethyl)-thiazole + L-alanine + AMP + Carbon dioxide + Water + proton + Diphosphate in the cytosol. thiazole phosphate synthesis, encoded by unknown gene and ERR2221252.contigs.RAST.CDS.289 and unknown gene and ERR2221252.contigs.RAST.CDS.287 and ERR2221252.contigs.RAST.CDS.282 and unknown gene.
- ATP + Thiamin -> AMP + proton + Thiamine diphosphate in the cytosol. Thiamin Pyrophosphokinase (Ec 2.7.6.2), encoded by ERR2221252.contigs.RAST.CDS.1784.